One subsystem of Path2Models BMID000000140867, a genome-scale metabolic model of Gluconobacter oxydans (strain 621H): 3 reactions and 2 genes.
The model assigns no subsystems; reactions are grouped by the KEGG pathway of their KEGG reaction, so a group may be only a fragment of its pathway. Arrows are two-way because the pipeline did not curate directions.

reaction | equation | compartment | EC | gene rule | PMID
R05657 | 1-phenanthrol + CH3-R <=> L-argininium(1+) + 1-methoxyphenanthrene | intracellular | 2.1.1.- | GOX0281 or GOX0614 | -
R09180 | CH3-R + 1-Hydroxy-6-methoxypyrene <=> 1,6-Dimethoxypyrene + L-argininium(1+) | intracellular | 2.1.1.- | GOX0281 or GOX0614 | -
R09177 | H(+) + S-adenosyl-L-homocysteine + 1-Methoxypyrene <=> S-adenosyl-L-methionine + 1-Hydroxypyrene | intracellular | 2.1.1.- | GOX0281 or GOX0614 | -

Genes: GOX0281, GOX0614

Subsystem: Polycyclic aromatic hydrocarbon degradation